One subsystem of HOT1A3_Union_gapfill_model_SEED_model (wosnat/HOT1A3-model), a genome-scale metabolic model of an organism or community that the file does not name: 4 reactions and 4 genes.
The model file names no subsystems; reactions are grouped by the subsystem or pathway that their identifiers have in BiGG, VMH, KEGG or MetaCyc, so a group may be only a fragment of its pathway.

reaction | equation | compartment | EC | gene rule | PMID
RXN-7663 | H+ + Geranylgeranyl diphosphate + Chlorophyllide => PPi + GG-chl a | cytosol_0 | 2.5.1.- | ACZ81_RS04850 | -
RXN-7664 | NADPH + H+ + GG-chl a => NADP + dihydroGG-chl a | cytosol_0 | 1.3.1.- | ACZ81_RS06825 or ACZ81_RS19190 or ACZ81_RS16325 | -
RXN-7665 | NADPH + H+ + dihydroGG-chl a => NADP + tetrahydroGG-chl a | cytosol_0 | 1.3.1.- | ACZ81_RS16325 or ACZ81_RS19190 or ACZ81_RS06825 | -
RXN-7666 | NADPH + H+ + tetrahydroGG-chl a => NADP + Chlorophyll a | cytosol_0 | 1.3.1.- | ACZ81_RS19190 or ACZ81_RS16325 or ACZ81_RS06825 | -

Genes: ACZ81_RS04850, ACZ81_RS06825, ACZ81_RS19190, ACZ81_RS16325

Subsystem: chlorophyll a biosynthesis II